Pathway: Metabolic pathways - Micromonospora halotolerans (part 1 of 8)
KEGG pathway mhaw01100
Organism: Micromonospora halotolerans (Prokaryotes > Bacteria > Actinomycetota > Micromonospora)
Derived from the reference map by orthology, which does not show that the pathway is active here.
Class: Pathway map

Citrate cycle (TCA cycle, Krebs cycle) (module M00009, complete in this genome):
(1) Acetyl-CoA + Oxaloacetate <=> Citrate. Citrate + CoA <=> Acetyl-CoA + H2O + Oxaloacetate (R00351, EC 2.3.3.1). Catalysed by citrate synthase: RMN56_09005, RMN56_31830.
(2) Citrate <=> Isocitrate. Citrate <=> cis-Aconitate + H2O (R01325, EC 4.2.1.3). Catalysed by aconitate hydratase: RMN56_22000. Then: Isocitrate <=> cis-Aconitate + H2O (R01900, EC 4.2.1.3). Catalysed by aconitate hydratase: RMN56_22000. Alternatively: Citrate <=> Isocitrate (R01324, EC 4.2.1.3). Catalysed by aconitate hydratase: RMN56_22000.
(3) Isocitrate <=> 2-Oxoglutarate. Isocitrate + NADP+ <=> Oxalosuccinate + NADPH + H+ (R01899, EC 1.1.1.42). Catalysed by isocitrate dehydrogenase: RMN56_16010. Then: Oxalosuccinate <=> 2-Oxoglutarate + CO2 (R00268, EC 1.1.1.42). Catalysed by isocitrate dehydrogenase: RMN56_16010. Alternatively: Isocitrate + NADP+ <=> 2-Oxoglutarate + CO2 + NADPH + H+ (R00267, EC 1.1.1.42). Catalysed by isocitrate dehydrogenase: RMN56_16010.
(4) 2-Oxoglutarate + Enzyme N6-(lipoyl)lysine => [Dihydrolipoyllysine-residue succinyltransferase] S-succinyldihydrolipoyllysine. 2-Oxoglutarate + Thiamin diphosphate <=> 3-Carboxy-1-hydroxypropyl-ThPP + CO2 (R00621, EC 1.2.4.2). Catalysed by multifunctional 2-oxoglutarate metabolism enzyme: RMN56_16765. Then: 3-Carboxy-1-hydroxypropyl-ThPP + Enzyme N6-(lipoyl)lysine <=> [Dihydrolipoyllysine-residue succinyltransferase] S-succinyldihydrolipoyllysine + Thiamin diphosphate (R03316, EC 1.2.4.2). Catalysed by multifunctional 2-oxoglutarate metabolism enzyme: RMN56_16765. Alternatively: 2-Oxoglutarate + Enzyme N6-(lipoyl)lysine <=> [Dihydrolipoyllysine-residue succinyltransferase] S-succinyldihydrolipoyllysine + CO2 (R01700, EC 1.2.4.2). Catalysed by multifunctional 2-oxoglutarate metabolism enzyme: RMN56_16765.
(5) [Dihydrolipoyllysine-residue succinyltransferase] S-succinyldihydrolipoyllysine => Succinyl-CoA + Enzyme N6-(dihydrolipoyl)lysine. Succinyl-CoA + Enzyme N6-(dihydrolipoyl)lysine <=> CoA + [Dihydrolipoyllysine-residue succinyltransferase] S-succinyldihydrolipoyllysine (R02570, EC 2.3.1.61). Catalysed by multifunctional 2-oxoglutarate metabolism enzyme: RMN56_16765.
(6) Enzyme N6-(dihydrolipoyl)lysine <=> Enzyme N6-(lipoyl)lysine. Enzyme N6-(dihydrolipoyl)lysine + NAD+ <=> Enzyme N6-(lipoyl)lysine + NADH + H+ (R07618, EC 1.8.1.4). Catalysed by dihydrolipoyl dehydrogenase: lpdA (RMN56_20125).
- Alternative to steps 4-5: 2-Oxoglutarate <=> Succinyl-CoA. 2 Reduced ferredoxin + Succinyl-CoA + CO2 + 2 H+ <=> 2 Oxidized ferredoxin + 2-Oxoglutarate + CoA (R01197, EC 1.2.7.11, 1.2.7.3). Catalysed by 2-oxoglutarate/2-oxoacid ferredoxin oxidoreductase subunit alpha: RMN56_08425; 2-oxoglutarate/2-oxoacid ferredoxin oxidoreductase subunit beta: RMN56_08430.
(7) Succinyl-CoA <=> Succinate. ATP + Succinate + CoA <=> ADP + Orthophosphate + Succinyl-CoA (R00405, EC 6.2.1.5). Catalysed by succinyl-CoA synthetase alpha subunit: sucD (RMN56_15930); succinyl-CoA synthetase beta subunit: sucC (RMN56_15925).
(8) Succinate <=> Fumarate. Quinone + Succinate <=> Hydroquinone + Fumarate (R02164, EC 1.3.5.1). Catalysed by succinate dehydrogenase flavoprotein subunit: RMN56_01390, RMN56_16200; succinate dehydrogenase iron-sulfur subunit: RMN56_01395, RMN56_16195; succinate dehydrogenase cytochrome b subunit: RMN56_01385.
(9) Fumarate <=> (S)-Malate. (S)-Malate <=> Fumarate + H2O (R01082, EC 4.2.1.2). Catalysed by fumarate hydratase, class I: RMN56_13620; fumarate hydratase, class II: RMN56_13630.
(10) (S)-Malate <=> Oxaloacetate. (S)-Malate + NAD+ <=> Oxaloacetate + NADH + H+ (R00342, EC 1.1.1.37). Catalysed by malate dehydrogenase: mdh (RMN56_16000).

Pentose phosphate pathway (Pentose phosphate cycle) (module M00004, complete in this genome):
(1) beta-D-Glucose 6-phosphate <=> D-Glucono-1,5-lactone 6-phosphate. beta-D-Glucose 6-phosphate + NADP+ <=> D-Glucono-1,5-lactone 6-phosphate + NADPH + H+ (R02736, EC 1.1.1.363, 1.1.1.49). Catalysed by glucose-6-phosphate 1-dehydrogenase: zwf (RMN56_21680). Alternatively: beta-D-Glucose 6-phosphate + NAD+ <=> D-Glucono-1,5-lactone 6-phosphate + NADH + H+ (R10907, EC 1.1.1.363). Catalysed by glucose-6-phosphate 1-dehydrogenase: zwf.
(2) D-Glucono-1,5-lactone 6-phosphate <=> 6-Phospho-D-gluconate. D-Glucono-1,5-lactone 6-phosphate + H2O <=> 6-Phospho-D-gluconate (R02035, EC 3.1.1.31). Catalysed by 6-phosphogluconolactonase: pgl (RMN56_21670); 6-phosphogluconolactonase: RMN56_17465.
(3) 6-Phospho-D-gluconate <=> D-Ribulose 5-phosphate. 6-Phospho-D-gluconate + NADP+ <=> D-Ribulose 5-phosphate + CO2 + NADPH + H+ (R01528, EC 1.1.1.44). Catalysed by 6-phosphogluconate dehydrogenase: gnd (RMN56_11675), gndA (RMN56_18590). Alternatively: 6-Phospho-D-gluconate + NAD+ <=> D-Ribulose 5-phosphate + CO2 + NADH + H+ (R10221, EC 1.1.1.343). Catalysed by 6-phosphogluconate dehydrogenase: gnd, gndA.
(4) D-Ribulose 5-phosphate <=> D-Xylulose 5-phosphate (R01529, EC 5.1.3.1). Catalysed by ribulose-phosphate 3-epimerase: rpe (RMN56_00260).
(5) From the product of step 3: D-Ribulose 5-phosphate <=> D-Ribose 5-phosphate. D-Ribose 5-phosphate <=> D-Ribulose 5-phosphate (R01056, EC 5.3.1.6). Catalysed by ribose 5-phosphate isomerase B: RMN56_18060.
(6) D-Ribose 5-phosphate + D-Xylulose 5-phosphate <=> Sedoheptulose 7-phosphate + D-Glyceraldehyde 3-phosphate. Sedoheptulose 7-phosphate + D-Glyceraldehyde 3-phosphate <=> D-Ribose 5-phosphate + D-Xylulose 5-phosphate (R01641, EC 2.2.1.1). Catalysed by transketolase: RMN56_12425, RMN56_12430, tkt (RMN56_21695), RMN56_26025.
(7) Sedoheptulose 7-phosphate + D-Glyceraldehyde 3-phosphate <=> D-Erythrose 4-phosphate + D-Fructose 6-phosphate (R08575, EC 2.2.1.2). Catalysed by transaldolase: tal (RMN56_21690).
(8) D-Erythrose 4-phosphate + D-Xylulose 5-phosphate <=> D-Fructose 6-phosphate + D-Glyceraldehyde 3-phosphate. D-Fructose 6-phosphate + D-Glyceraldehyde 3-phosphate <=> D-Erythrose 4-phosphate + D-Xylulose 5-phosphate (R01067, EC 2.2.1.1). Catalysed by transketolase: RMN56_12425, RMN56_12430, tkt, RMN56_26025.
(9) D-Fructose 6-phosphate <=> alpha-D-Glucose 6-phosphate. alpha-D-Glucose 6-phosphate <=> D-Fructose 6-phosphate (R13199, EC 5.3.1.9). Catalysed by glucose-6-phosphate isomerase: RMN56_21685, pgi (RMN56_23795); glucose/mannose-6-phosphate isomerase: RMN56_06635.
(10) alpha-D-Glucose 6-phosphate <=> beta-D-Glucose 6-phosphate (R02739, EC 5.3.1.9). Catalysed by glucose-6-phosphate isomerase: RMN56_21685, pgi; glucose/mannose-6-phosphate isomerase: RMN56_06635.

Valine/isoleucine biosynthesis, pyruvate => valine / 2-oxobutanoate => isoleucine (module M00019, complete in this genome):
(1) Pyruvate <=> (S)-2-Acetolactate. (S)-2-Acetolactate + CO2 <=> 2 Pyruvate (R00226, EC 2.2.1.6). Catalysed by acetolactate synthase I/II/III large subunit: RMN56_04980; acetolactate synthase I/III small subunit: ilvN (RMN56_04975).
(2) (S)-2-Acetolactate <=> 3-Hydroxy-3-methyl-2-oxobutanoic acid (R05071, EC 1.1.1.86). Catalysed by ketol-acid reductoisomerase: ilvC (RMN56_04970).
(3) 3-Hydroxy-3-methyl-2-oxobutanoic acid => (R)-2,3-Dihydroxy-3-methylbutanoate. (R)-2,3-Dihydroxy-3-methylbutanoate + NADP+ <=> 3-Hydroxy-3-methyl-2-oxobutanoic acid + NADPH + H+ (R04440, EC 1.1.1.86). Catalysed by ketol-acid reductoisomerase: ilvC.
- Alternative to steps 2-3: (S)-2-Acetolactate => (R)-2,3-Dihydroxy-3-methylbutanoate. (R)-2,3-Dihydroxy-3-methylbutanoate + NADP+ <=> (S)-2-Acetolactate + NADPH + H+ (R04439, EC 1.1.1.86). Catalysed by ketol-acid reductoisomerase: ilvC.
(4) (R)-2,3-Dihydroxy-3-methylbutanoate <=> 3-Methyl-2-oxobutanoic acid. (R)-2,3-Dihydroxy-3-methylbutanoate <=> 3-Methyl-2-oxobutanoic acid + H2O (R04441, EC 4.2.1.9). Catalysed by dihydroxy-acid dehydratase: ilvD (RMN56_04990).
(5) 3-Methyl-2-oxobutanoic acid <=> L-Valine. L-Valine + 2-Oxoglutarate <=> 3-Methyl-2-oxobutanoic acid + L-Glutamate (R01214, EC 2.6.1.42). Catalysed by branched-chain amino acid aminotransferase: RMN56_04940.
(6) New starting compound: 2-Oxobutanoate <=> (S)-2-Aceto-2-hydroxybutanoate. Pyruvate + 2-Oxobutanoate <=> (S)-2-Aceto-2-hydroxybutanoate + CO2 (R08648, EC 2.2.1.6). Catalysed by acetolactate synthase I/II/III large subunit: RMN56_04980; acetolactate synthase I/III small subunit: ilvN.
(7) (S)-2-Aceto-2-hydroxybutanoate <=> (R)-3-Hydroxy-3-methyl-2-oxopentanoate (R05069, EC 1.1.1.86). Catalysed by ketol-acid reductoisomerase: ilvC.
(8) (R)-3-Hydroxy-3-methyl-2-oxopentanoate => (R)-2,3-Dihydroxy-3-methylpentanoate. (R)-2,3-Dihydroxy-3-methylpentanoate + NADP+ <=> (R)-3-Hydroxy-3-methyl-2-oxopentanoate + NADPH + H+ (R05068, EC 1.1.1.86). Catalysed by ketol-acid reductoisomerase: ilvC.
(9) (R)-2,3-Dihydroxy-3-methylpentanoate <=> (S)-3-Methyl-2-oxopentanoic acid. (R)-2,3-Dihydroxy-3-methylpentanoate <=> (S)-3-Methyl-2-oxopentanoic acid + H2O (R05070, EC 4.2.1.9). Catalysed by dihydroxy-acid dehydratase: ilvD.
(10) (S)-3-Methyl-2-oxopentanoic acid <=> L-Isoleucine. L-Isoleucine + 2-Oxoglutarate <=> (S)-3-Methyl-2-oxopentanoic acid + L-Glutamate (R02199, EC 2.6.1.42). Catalysed by branched-chain amino acid aminotransferase: RMN56_04940.

De novo purine biosynthesis, PRPP + glutamine => IMP (module M00048, complete in this genome):
(1) 5-Phospho-alpha-D-ribose 1-diphosphate + L-Glutamine <=> 5-Phosphoribosylamine. 5-Phosphoribosylamine + Diphosphate + L-Glutamate <=> L-Glutamine + 5-Phospho-alpha-D-ribose 1-diphosphate + H2O (R01072, EC 2.4.2.14). Catalysed by amidophosphoribosyltransferase: purF (RMN56_10585).
(2) 5-Phosphoribosylamine <=> 5'-Phosphoribosylglycinamide. ATP + 5-Phosphoribosylamine + Glycine <=> ADP + Orthophosphate + 5'-Phosphoribosylglycinamide (R04144, EC 6.3.4.13). Catalysed by phosphoribosylamine---glycine ligase: purD (RMN56_10735).
(3) 5'-Phosphoribosylglycinamide <=> 5'-Phosphoribosyl-N-formylglycinamide. 10-Formyltetrahydrofolate + 5'-Phosphoribosylglycinamide <=> Tetrahydrofolate + 5'-Phosphoribosyl-N-formylglycinamide (R04325, EC 2.1.2.2). Catalysed by phosphoribosylglycinamide formyltransferase 1: purN (RMN56_15950).
(4) 5'-Phosphoribosyl-N-formylglycinamide <=> 2-(Formamido)-N1-(5'-phosphoribosyl)acetamidine. ATP + 5'-Phosphoribosyl-N-formylglycinamide + L-Glutamine + H2O <=> ADP + Orthophosphate + 2-(Formamido)-N1-(5'-phosphoribosyl)acetamidine + L-Glutamate (R04463, EC 6.3.5.3). Catalysed by phosphoribosylformylglycinamidine synthase subunit PurS: purS (RMN56_10615); phosphoribosylformylglycinamidine synthase subunit PurQ / glutaminase: purQ (RMN56_10610); phosphoribosylformylglycinamidine synthase subunit PurL: purL (RMN56_10605).
(5) 2-(Formamido)-N1-(5'-phosphoribosyl)acetamidine <=> Aminoimidazole ribotide. ATP + 2-(Formamido)-N1-(5'-phosphoribosyl)acetamidine <=> ADP + Orthophosphate + Aminoimidazole ribotide (R04208, EC 6.3.3.1). Catalysed by phosphoribosylformylglycinamidine cyclo-ligase: purM (RMN56_10580).
(6) Aminoimidazole ribotide <=> 5-Carboxyamino-1-(5-phospho-D-ribosyl)imidazole. ATP + Aminoimidazole ribotide + HCO3- <=> ADP + Orthophosphate + 5-Carboxyamino-1-(5-phospho-D-ribosyl)imidazole (R07404, EC 6.3.4.18). Catalysed by 5-(carboxyamino)imidazole ribonucleotide synthase: RMN56_06945.
(7) 5-Carboxyamino-1-(5-phospho-D-ribosyl)imidazole <=> 1-(5-Phospho-D-ribosyl)-5-amino-4-imidazolecarboxylate (R07405, EC 5.4.99.18). Catalysed by 5-(carboxyamino)imidazole ribonucleotide mutase: purE (RMN56_06940).
(8) 1-(5-Phospho-D-ribosyl)-5-amino-4-imidazolecarboxylate <=> 1-(5'-Phosphoribosyl)-5-amino-4-(N-succinocarboxamide)-imidazole. ATP + 1-(5-Phospho-D-ribosyl)-5-amino-4-imidazolecarboxylate + L-Aspartate <=> ADP + Orthophosphate + 1-(5'-Phosphoribosyl)-5-amino-4-(N-succinocarboxamide)-imidazole (R04591, EC 6.3.2.6). Catalysed by phosphoribosylaminoimidazole-succinocarboxamide synthase: RMN56_16515.
(9) 1-(5'-Phosphoribosyl)-5-amino-4-(N-succinocarboxamide)-imidazole <=> 1-(5'-Phosphoribosyl)-5-amino-4-imidazolecarboxamide. 1-(5'-Phosphoribosyl)-5-amino-4-(N-succinocarboxamide)-imidazole <=> Fumarate + 1-(5'-Phosphoribosyl)-5-amino-4-imidazolecarboxamide (R04559, EC 4.3.2.2). Catalysed by adenylosuccinate lyase: purB (RMN56_10630).
(10) 1-(5'-Phosphoribosyl)-5-amino-4-imidazolecarboxamide <=> 1-(5'-Phosphoribosyl)-5-formamido-4-imidazolecarboxamide. 10-Formyltetrahydrofolate + 1-(5'-Phosphoribosyl)-5-amino-4-imidazolecarboxamide <=> Tetrahydrofolate + 1-(5'-Phosphoribosyl)-5-formamido-4-imidazolecarboxamide (R04560, EC 2.1.2.3). Catalysed by phosphoribosylaminoimidazolecarboxamide formyltransferase / IMP cyclohydrolase: purH (RMN56_15955).
(11) 1-(5'-Phosphoribosyl)-5-formamido-4-imidazolecarboxamide <=> IMP. IMP + H2O <=> 1-(5'-Phosphoribosyl)-5-formamido-4-imidazolecarboxamide (R01127, EC 3.5.4.10). Catalysed by phosphoribosylaminoimidazolecarboxamide formyltransferase / IMP cyclohydrolase: purH.

Glycolysis (Embden-Meyerhof pathway), glucose => pyruvate (module M00001, complete in this genome):
(1) alpha-D-Glucose <=> alpha-D-Glucose 6-phosphate. ATP + alpha-D-Glucose <=> ADP + alpha-D-Glucose 6-phosphate (R01786, EC 2.7.1.2). Catalysed by glucokinase: RMN56_04755, RMN56_13835, RMN56_20405, RMN56_28005, RMN56_28115. Alternatively: Polyphosphate + alpha-D-Glucose <=> Polyphosphate + alpha-D-Glucose 6-phosphate (R02189, EC 2.7.1.63). Catalysed by polyphosphate glucokinase: RMN56_14770.
(2) alpha-D-Glucose 6-phosphate <=> D-Fructose 6-phosphate. Reaction R13199 (RMN56_21685, pgi, RMN56_06635), as in step 9 of module M00004.
(3) D-Fructose 6-phosphate <=> D-Fructose 1,6-bisphosphate. ATP + D-Fructose 6-phosphate <=> ADP + D-Fructose 1,6-bisphosphate (R00756, EC 2.7.1.11). Catalysed by ATP-dependent phosphofructokinase / diphosphate-dependent phosphofructokinase: RMN56_20465.
(4) D-Fructose 1,6-bisphosphate <=> Glycerone phosphate + D-Glyceraldehyde 3-phosphate (R01068, EC 4.1.2.13). Catalysed by fructose-bisphosphate aldolase, class II: fbaA (RMN56_10770).
(5) Glycerone phosphate <=> D-Glyceraldehyde 3-phosphate. D-Glyceraldehyde 3-phosphate <=> Glycerone phosphate (R01015, EC 5.3.1.1). Catalysed by triosephosphate isomerase (TIM): tpiA (RMN56_21655).
(6) D-Glyceraldehyde 3-phosphate <=> 3-Phospho-D-glyceroyl phosphate. D-Glyceraldehyde 3-phosphate + Orthophosphate + NAD+ <=> 3-Phospho-D-glyceroyl phosphate + NADH + H+ (R01061, EC 1.2.1.12). Catalysed by glyceraldehyde 3-phosphate dehydrogenase (phosphorylating): gap (RMN56_21645).
(7) 3-Phospho-D-glyceroyl phosphate <=> 3-Phospho-D-glycerate. ATP + 3-Phospho-D-glycerate <=> ADP + 3-Phospho-D-glyceroyl phosphate (R01512, EC 2.7.2.3). Catalysed by phosphoglycerate kinase: RMN56_21650.
(8) 3-Phospho-D-glycerate <=> 2-Phospho-D-glycerate. 2-Phospho-D-glycerate <=> 3-Phospho-D-glycerate (R01518, EC 5.4.2.11). Catalysed by 2,3-bisphosphoglycerate-dependent phosphoglycerate mutase: RMN56_14440, RMN56_29285.
(9) 2-Phospho-D-glycerate <=> Phosphoenolpyruvate. 2-Phospho-D-glycerate <=> Phosphoenolpyruvate + H2O (R00658, EC 4.2.1.11). Catalysed by enolase 1/2/3: eno (RMN56_07225).
(10) Phosphoenolpyruvate <=> Pyruvate. ATP + Pyruvate <=> ADP + Phosphoenolpyruvate (R00200, EC 2.7.1.40). Catalysed by pyruvate kinase: pyk (RMN56_21310).

Histidine biosynthesis, PRPP => histidine (module M00026, complete in this genome):
(1) 5-Phospho-alpha-D-ribose 1-diphosphate <=> 1-(5-Phospho-D-ribosyl)-ATP. 1-(5-Phospho-D-ribosyl)-ATP + Diphosphate <=> ATP + 5-Phospho-alpha-D-ribose 1-diphosphate (R01071, EC 2.4.2.17). Catalysed by ATP phosphoribosyltransferase: hisG (RMN56_00195).
(2) 1-(5-Phospho-D-ribosyl)-ATP <=> Phosphoribosyl-AMP. 1-(5-Phospho-D-ribosyl)-ATP + H2O <=> Phosphoribosyl-AMP + Diphosphate (R04035, EC 3.6.1.31). Catalysed by phosphoribosyl-ATP pyrophosphohydrolase: RMN56_00200.
(3) Phosphoribosyl-AMP <=> 5-(5-Phospho-D-ribosylaminoformimino)-1-(5-phosphoribosyl)-imidazole-4-carboxamide. Phosphoribosyl-AMP + H2O <=> 5-(5-Phospho-D-ribosylaminoformimino)-1-(5-phosphoribosyl)-imidazole-4-carboxamide (R04037, EC 3.5.4.19). Catalysed by phosphoribosyl-AMP cyclohydrolase: hisI (RMN56_21165).
(4) 5-(5-Phospho-D-ribosylaminoformimino)-1-(5-phosphoribosyl)-imidazole-4-carboxamide <=> N-(5'-Phospho-D-1'-ribulosylformimino)-5-amino-1-(5''-phospho-D-ribosyl)-4-imidazolecarboxamide (R04640, EC 5.3.1.16). Catalysed by phosphoribosyl isomerase A: priA (RMN56_21050).
(5) N-(5'-Phospho-D-1'-ribulosylformimino)-5-amino-1-(5''-phospho-D-ribosyl)-4-imidazolecarboxamide <=> D-erythro-1-(Imidazol-4-yl)glycerol 3-phosphate. N-(5'-Phospho-D-1'-ribulosylformimino)-5-amino-1-(5''-phospho-D-ribosyl)-4-imidazolecarboxamide + L-Glutamine <=> D-erythro-1-(Imidazol-4-yl)glycerol 3-phosphate + 1-(5'-Phosphoribosyl)-5-amino-4-imidazolecarboxamide + L-Glutamate (R04558, EC 4.3.2.10). Catalysed by imidazole glycerol-phosphate synthase subunit HisF: hisF (RMN56_21075); imidazole glycerol-phosphate synthase subunit HisH: hisH (RMN56_21040).
(6) D-erythro-1-(Imidazol-4-yl)glycerol 3-phosphate <=> 3-(Imidazol-4-yl)-2-oxopropyl phosphate. D-erythro-1-(Imidazol-4-yl)glycerol 3-phosphate <=> 3-(Imidazol-4-yl)-2-oxopropyl phosphate + H2O (R03457, EC 4.2.1.19). Catalysed by imidazoleglycerol-phosphate dehydratase: hisB (RMN56_21030).
(7) 3-(Imidazol-4-yl)-2-oxopropyl phosphate <=> L-Histidinol phosphate. L-Histidinol phosphate + 2-Oxoglutarate <=> 3-(Imidazol-4-yl)-2-oxopropyl phosphate + L-Glutamate (R03243, EC 2.6.1.9). Catalysed by histidinol-phosphate aminotransferase: hisC (RMN56_13590), cobC (RMN56_17890), RMN56_21025.
(8) L-Histidinol phosphate <=> L-Histidinol. L-Histidinol phosphate + H2O <=> L-Histidinol + Orthophosphate (R03013, EC 3.1.3.15). Catalysed by histidinol-phosphatase: hisN (RMN56_16565), RMN56_27645.
(9) L-Histidinol <=> L-Histidinal. L-Histidinol + NAD+ <=> L-Histidinal + NADH + H+ (R03012, EC 1.1.1.23). Catalysed by histidinol dehydrogenase: hisD (RMN56_21020).
(10) L-Histidinal <=> L-Histidine. L-Histidinal + H2O + NAD+ <=> L-Histidine + NADH + H+ (R01163, EC 1.1.1.23). Catalysed by histidinol dehydrogenase: hisD.

Lysine biosynthesis, succinyl-DAP pathway, aspartate => lysine (module M00016, complete in this genome):
(1) L-Aspartate <=> 4-Phospho-L-aspartate. ATP + L-Aspartate <=> ADP + 4-Phospho-L-aspartate (R00480, EC 2.7.2.4). Catalysed by aspartate kinase: RMN56_12955.
(2) 4-Phospho-L-aspartate <=> L-Aspartate 4-semialdehyde. L-Aspartate 4-semialdehyde + Orthophosphate + NADP+ <=> 4-Phospho-L-aspartate + NADPH + H+ (R02291, EC 1.2.1.11). Catalysed by aspartate-semialdehyde dehydrogenase: RMN56_12960, RMN56_17670.
(3) L-Aspartate 4-semialdehyde <=> (2S,4S)-4-Hydroxy-2,3,4,5-tetrahydrodipicolinate. L-Aspartate 4-semialdehyde + Pyruvate <=> (2S,4S)-4-Hydroxy-2,3,4,5-tetrahydrodipicolinate + H2O (R10147, EC 4.3.3.7). Catalysed by 4-hydroxy-tetrahydrodipicolinate synthase: dapA (RMN56_03900), RMN56_29410.
(4) (2S,4S)-4-Hydroxy-2,3,4,5-tetrahydrodipicolinate <=> 2,3,4,5-Tetrahydrodipicolinate. 2,3,4,5-Tetrahydrodipicolinate + NAD+ + H2O <=> (2S,4S)-4-Hydroxy-2,3,4,5-tetrahydrodipicolinate + NADH + H+ (R04198, EC 1.17.1.8). Catalysed by 4-hydroxy-tetrahydrodipicolinate reductase: dapB (RMN56_03980). Alternatively: 2,3,4,5-Tetrahydrodipicolinate + NADP+ + H2O <=> (2S,4S)-4-Hydroxy-2,3,4,5-tetrahydrodipicolinate + NADPH + H+ (R04199, EC 1.17.1.8). Catalysed by 4-hydroxy-tetrahydrodipicolinate reductase: dapB.
(5) 2,3,4,5-Tetrahydrodipicolinate <=> N-Succinyl-2-L-amino-6-oxoheptanedioate. Succinyl-CoA + 2,3,4,5-Tetrahydrodipicolinate + H2O <=> CoA + N-Succinyl-2-L-amino-6-oxoheptanedioate (R04365, EC 2.3.1.117). Catalysed by 2,3,4,5-tetrahydropyridine-2,6-dicarboxylate N-succinyltransferase: dapD (RMN56_16325).
(6) N-Succinyl-2-L-amino-6-oxoheptanedioate <=> N-Succinyl-LL-2,6-diaminoheptanedioate. N-Succinyl-LL-2,6-diaminoheptanedioate + 2-Oxoglutarate <=> N-Succinyl-2-L-amino-6-oxoheptanedioate + L-Glutamate (R04475, EC 2.6.1.17). Catalysed by acetylornithine/N-succinyldiaminopimelate aminotransferase: RMN56_00130; N-succinyldiaminopimelate aminotransferase: RMN56_15610.
(7) N-Succinyl-LL-2,6-diaminoheptanedioate <=> LL-2,6-Diaminoheptanedioate. N-Succinyl-LL-2,6-diaminoheptanedioate + H2O <=> Succinate + LL-2,6-Diaminoheptanedioate (R02734, EC 3.5.1.18). Catalysed by succinyl-diaminopimelate desuccinylase: dapE (RMN56_16330), RMN56_28285.
(8) LL-2,6-Diaminoheptanedioate <=> meso-2,6-Diaminoheptanedioate (R02735, EC 5.1.1.7). Catalysed by diaminopimelate epimerase: dapF (RMN56_03620).
(9) meso-2,6-Diaminoheptanedioate <=> L-Lysine. meso-2,6-Diaminoheptanedioate <=> L-Lysine + CO2 (R00451, EC 4.1.1.20). Catalysed by diaminopimelate decarboxylase: lysA (RMN56_17070).

Riboflavin biosynthesis, plants and bacteria, GTP => riboflavin/FMN/FAD (module M00125, complete in this genome):
(1) GTP <=> 2,5-Diamino-6-(5-phospho-D-ribosylamino)pyrimidin-4(3H)-one. GTP + 4 H2O <=> Formate + 2,5-Diamino-6-(5-phospho-D-ribosylamino)pyrimidin-4(3H)-one + 2 Orthophosphate (R00425, EC 3.5.4.25). Catalysed by GTP cyclohydrolase II: ribA (RMN56_23720); 3,4-dihydroxy 2-butanone 4-phosphate synthase / GTP cyclohydrolase II: RMN56_00235.
(2) 2,5-Diamino-6-(5-phospho-D-ribosylamino)pyrimidin-4(3H)-one <=> 5-Amino-6-(5'-phosphoribosylamino)uracil. 2,5-Diamino-6-(5-phospho-D-ribosylamino)pyrimidin-4(3H)-one + H2O <=> 5-Amino-6-(5'-phosphoribosylamino)uracil + Ammonia (R03459, EC 3.5.4.26). Catalysed by diaminohydroxyphosphoribosylaminopyrimidine deaminase / 5-amino-6-(5-phosphoribosylamino)uracil reductase: ribD (RMN56_00250).
(3) 5-Amino-6-(5'-phosphoribosylamino)uracil <=> 5-Amino-6-(5'-phospho-D-ribitylamino)uracil. 5-Amino-6-(5'-phospho-D-ribitylamino)uracil + NADP+ <=> 5-Amino-6-(5'-phosphoribosylamino)uracil + NADPH + H+ (R03458, EC 1.1.1.193). Catalysed by diaminohydroxyphosphoribosylaminopyrimidine deaminase / 5-amino-6-(5-phosphoribosylamino)uracil reductase: ribD.
(4) 5-Amino-6-(5'-phospho-D-ribitylamino)uracil <=> 5-Amino-6-(1-D-ribitylamino)uracil. 5-Amino-6-(5'-phospho-D-ribitylamino)uracil + H2O <=> 5-Amino-6-(1-D-ribitylamino)uracil + Orthophosphate (R07280, EC 3.1.3.104). Catalysed by FMN hydrolase / 5-amino-6-(5-phospho-D-ribitylamino)uracil phosphatase: RMN56_13645.
(5) New starting compound: D-Ribulose 5-phosphate <=> L-3,4-Dihydroxybutan-2-one 4-phosphate. D-Ribulose 5-phosphate <=> L-3,4-Dihydroxybutan-2-one 4-phosphate + Formate (R07281, EC 4.1.99.12). Catalysed by 3,4-dihydroxy 2-butanone 4-phosphate synthase / GTP cyclohydrolase II: RMN56_00235.
(6) 5-Amino-6-(1-D-ribitylamino)uracil + L-3,4-Dihydroxybutan-2-one 4-phosphate <=> 6,7-Dimethyl-8-(D-ribityl)lumazine. 5-Amino-6-(1-D-ribitylamino)uracil + L-3,4-Dihydroxybutan-2-one 4-phosphate <=> 6,7-Dimethyl-8-(D-ribityl)lumazine + 2 H2O + Orthophosphate (R04457, EC 2.5.1.78). Catalysed by 6,7-dimethyl-8-ribityllumazine synthase: ribH (RMN56_00230).
(7) 6,7-Dimethyl-8-(D-ribityl)lumazine <=> Riboflavin. 2 6,7-Dimethyl-8-(D-ribityl)lumazine <=> Riboflavin + 5-Amino-6-(1-D-ribitylamino)uracil (R00066, EC 2.5.1.9). Catalysed by riboflavin synthase: RMN56_00245.
(8) Riboflavin <=> FMN. ATP + Riboflavin <=> ADP + FMN (R00549, EC 2.7.1.26). Catalysed by riboflavin kinase / FMN adenylyltransferase: RMN56_04000.
(9) FMN <=> FAD. ATP + FMN <=> Diphosphate + FAD (R00161, EC 2.7.7.2). Catalysed by riboflavin kinase / FMN adenylyltransferase: RMN56_04000.

Gluconeogenesis, oxaloacetate => fructose-6P (module M00003, complete in this genome):
(1) Oxaloacetate <=> Phosphoenolpyruvate. GTP + Oxaloacetate <=> GDP + Phosphoenolpyruvate + CO2 (R00431, EC 4.1.1.32). Catalysed by phosphoenolpyruvate carboxykinase (GTP): RMN56_07410. Alternatively: ITP + Oxaloacetate <=> IDP + Phosphoenolpyruvate + CO2 (R00726, EC 4.1.1.32). Catalysed by phosphoenolpyruvate carboxykinase (GTP): RMN56_07410.
(2) Phosphoenolpyruvate <=> 2-Phospho-D-glycerate. Reaction R00658 (eno), as in step 9 of module M00001.
(3) 2-Phospho-D-glycerate <=> 3-Phospho-D-glycerate. Reaction R01518 (RMN56_14440, RMN56_29285), as in step 8 of module M00001.
(4) 3-Phospho-D-glycerate <=> 3-Phospho-D-glyceroyl phosphate. Reaction R01512 (RMN56_21650), as in step 7 of module M00001.
(5) 3-Phospho-D-glyceroyl phosphate <=> D-Glyceraldehyde 3-phosphate. Reaction R01061 (gap), as in step 6 of module M00001.
(6) D-Glyceraldehyde 3-phosphate <=> Glycerone phosphate. Reaction R01015 (tpiA), as in step 5 of module M00001.
(7) Glycerone phosphate + D-Glyceraldehyde 3-phosphate <=> D-Fructose 1,6-bisphosphate. Reaction R01068 (fbaA), as in step 4 of module M00001.
(8) D-Fructose 1,6-bisphosphate <=> D-Fructose 6-phosphate. D-Fructose 1,6-bisphosphate + H2O <=> D-Fructose 6-phosphate + Orthophosphate (R00762, EC 3.1.3.11). Catalysed by fructose-1,6-bisphosphatase II: glpX (RMN56_07330).

C5 isoprenoid biosynthesis, non-mevalonate pathway (module M00096, complete in this genome):
(1) D-Glyceraldehyde 3-phosphate + Pyruvate <=> 1-Deoxy-D-xylulose 5-phosphate. Pyruvate + D-Glyceraldehyde 3-phosphate <=> 1-Deoxy-D-xylulose 5-phosphate + CO2 (R05636, EC 2.2.1.7). Catalysed by 1-deoxy-D-xylulose-5-phosphate synthase: dxs (RMN56_03355).
(2) 1-Deoxy-D-xylulose 5-phosphate <=> 2-C-Methyl-D-erythritol 4-phosphate. 2-C-Methyl-D-erythritol 4-phosphate + NADP+ <=> 1-Deoxy-D-xylulose 5-phosphate + NADPH + H+ (R05688, EC 1.1.1.267). Catalysed by 1-deoxy-D-xylulose-5-phosphate reductoisomerase: dxr (RMN56_04295).
(3) 2-C-Methyl-D-erythritol 4-phosphate <=> 4-(Cytidine 5'-diphospho)-2-C-methyl-D-erythritol. 2-C-Methyl-D-erythritol 4-phosphate + CTP <=> 4-(Cytidine 5'-diphospho)-2-C-methyl-D-erythritol + Diphosphate (R05633, EC 2.7.7.60). Catalysed by 2-C-methyl-D-erythritol 4-phosphate cytidylyltransferase: ispD (RMN56_13535).
(4) 4-(Cytidine 5'-diphospho)-2-C-methyl-D-erythritol <=> 2-Phospho-4-(cytidine 5'-diphospho)-2-C-methyl-D-erythritol. 4-(Cytidine 5'-diphospho)-2-C-methyl-D-erythritol + ATP <=> 2-Phospho-4-(cytidine 5'-diphospho)-2-C-methyl-D-erythritol + ADP (R05634, EC 2.7.1.148). Catalysed by 4-diphosphocytidyl-2-C-methyl-D-erythritol kinase: RMN56_07955.
(5) 2-Phospho-4-(cytidine 5'-diphospho)-2-C-methyl-D-erythritol <=> 2-C-Methyl-D-erythritol 2,4-cyclodiphosphate. 2-Phospho-4-(cytidine 5'-diphospho)-2-C-methyl-D-erythritol <=> 2-C-Methyl-D-erythritol 2,4-cyclodiphosphate + CMP (R05637, EC 4.6.1.12). Catalysed by 2-C-methyl-D-erythritol 2,4-cyclodiphosphate synthase: ispF (RMN56_13540).
(6) 2-C-Methyl-D-erythritol 2,4-cyclodiphosphate <=> 1-Hydroxy-2-methyl-2-butenyl 4-diphosphate. 2-C-Methyl-D-erythritol 2,4-cyclodiphosphate + 2 Reduced ferredoxin <=> 1-Hydroxy-2-methyl-2-butenyl 4-diphosphate + H2O + 2 Oxidized ferredoxin (R08689, EC 1.17.7.1). Catalysed by (E)-4-hydroxy-3-methylbut-2-enyl-diphosphate synthase: ispG (RMN56_04285). Alternatively: 1-Hydroxy-2-methyl-2-butenyl 4-diphosphate + H2O + Oxidized flavodoxin <=> 2-C-Methyl-D-erythritol 2,4-cyclodiphosphate + Reduced flavodoxin (R10859, EC 1.17.7.3). Catalysed by (E)-4-hydroxy-3-methylbut-2-enyl-diphosphate synthase: ispG.
(7) 1-Hydroxy-2-methyl-2-butenyl 4-diphosphate <=> Isopentenyl diphosphate. 1-Hydroxy-2-methyl-2-butenyl 4-diphosphate + 2 Reduced ferredoxin + 2 H+ <=> Isopentenyl diphosphate + 2 Oxidized ferredoxin + H2O (R05884, EC 1.17.7.4). Catalysed by 4-hydroxy-3-methylbut-2-en-1-yl diphosphate reductase: RMN56_07305.
(8) Isopentenyl diphosphate <=> Dimethylallyl diphosphate (R01123, EC 5.3.3.2). Catalysed by isopentenyl-diphosphate Delta-isomerase: idi (RMN56_10460).

Heme biosynthesis, bacteria, glutamyl-tRNA => coproporphyrin III => heme (module M00926, complete in this genome):
(1) L-Glutamyl-tRNA(Glu) <=> (S)-4-Amino-5-oxopentanoate. L-Glutamyl-tRNA(Glu) + NADPH + H+ <=> (S)-4-Amino-5-oxopentanoate + tRNA(Glu) + NADP+ (R04109, EC 1.2.1.70). Catalysed by glutamyl-tRNA reductase: RMN56_14640.
(2) (S)-4-Amino-5-oxopentanoate <=> 5-Aminolevulinate. 5-Aminolevulinate <=> (S)-4-Amino-5-oxopentanoate (R02272, EC 5.4.3.8). Catalysed by glutamate-1-semialdehyde 2,1-aminomutase: hemL (RMN56_10015).
(3) 5-Aminolevulinate <=> Porphobilinogen. 2 5-Aminolevulinate <=> Porphobilinogen + 2 H2O (R00036, EC 4.2.1.24). Catalysed by porphobilinogen synthase: hemB (RMN56_14655).
(4) Porphobilinogen <=> Hydroxymethylbilane. 4 Porphobilinogen + H2O <=> Hydroxymethylbilane + 4 Ammonia (R00084, EC 2.5.1.61). Catalysed by hydroxymethylbilane synthase: hemC (RMN56_14645).
(5) Hydroxymethylbilane <=> Uroporphyrinogen III. Hydroxymethylbilane <=> Uroporphyrinogen III + H2O (R03165, EC 4.2.1.75). Catalysed by uroporphyrinogen-III synthase: RMN56_15525; uroporphyrinogen III methyltransferase / synthase: RMN56_14650.
(6) Uroporphyrinogen III <=> Coproporphyrinogen III. Uroporphyrinogen III <=> Coproporphyrinogen III + 4 CO2 (R03197, EC 4.1.1.37). Catalysed by uroporphyrinogen decarboxylase: hemE (RMN56_03220).
(7) Coproporphyrinogen III <=> Coproporphyrin III. Coproporphyrinogen III + 3 Oxygen <=> Coproporphyrin III + 3 Hydrogen peroxide (R04178, EC 1.3.3.15). Catalysed by protoporphyrinogen/coproporphyrinogen III oxidase: hemG (RMN56_03215).
(8) Coproporphyrin III <=> Fe-coproporphyrin III. Fe-coproporphyrin III + 2 H+ <=> Coproporphyrin III + Fe2+ (R11329, EC 4.99.1.9). Catalysed by protoporphyrin/coproporphyrin ferrochelatase: RMN56_22165.
(9) Fe-coproporphyrin III <=> Heme. Fe-coproporphyrin III + 2 Hydrogen peroxide <=> Heme + 2 CO2 + 4 H2O (R11522, EC 1.3.98.5). Catalysed by hydrogen peroxide-dependent heme synthase: hemQ (RMN56_03210).

Siroheme biosynthesis, glutamyl-tRNA => siroheme (module M00846, complete in this genome):
(1) L-Glutamyl-tRNA(Glu) <=> (S)-4-Amino-5-oxopentanoate. Reaction R04109 (RMN56_14640), as in step 1 of module M00926.
(2) (S)-4-Amino-5-oxopentanoate <=> 5-Aminolevulinate. Reaction R02272 (hemL), as in step 2 of module M00926.
(3) 5-Aminolevulinate <=> Porphobilinogen. Reaction R00036 (hemB), as in step 3 of module M00926.
(4) Porphobilinogen <=> Hydroxymethylbilane. Reaction R00084 (hemC), as in step 4 of module M00926.
(5) Hydroxymethylbilane <=> Uroporphyrinogen III. Reaction R03165 (RMN56_15525, RMN56_14650), as in step 5 of module M00926.
(6) Uroporphyrinogen III <=> Precorrin 2. 2 S-Adenosyl-L-methionine + Uroporphyrinogen III <=> 2 S-Adenosyl-L-homocysteine + Precorrin 2 (R03194, EC 2.1.1.107). Catalysed by uroporphyrin-III C-methyltransferase / precorrin-2 dehydrogenase / sirohydrochlorin ferrochelatase: cobA (RMN56_17900); uroporphyrinogen III methyltransferase / synthase: RMN56_14650.
(7) Precorrin 2 <=> Sirohydrochlorin. Precorrin 2 + NAD+ <=> Sirohydrochlorin + NADH + H+ (R03947, EC 1.3.1.76). Catalysed by uroporphyrin-III C-methyltransferase / precorrin-2 dehydrogenase / sirohydrochlorin ferrochelatase: cobA.
(8) Sirohydrochlorin <=> Siroheme. Siroheme + 2 H+ <=> Fe2+ + Sirohydrochlorin (R02864, EC 4.99.1.4). Catalysed by uroporphyrin-III C-methyltransferase / precorrin-2 dehydrogenase / sirohydrochlorin ferrochelatase: cobA.

NAD biosynthesis, aspartate => quinolinate => NAD (module M00115, complete in this genome):
(1) L-Aspartate <=> Iminoaspartate. L-Aspartate + Oxygen <=> Iminoaspartate + Hydrogen peroxide (R00481, EC 1.4.3.16). Catalysed by L-aspartate oxidase: RMN56_13420.
(2) Iminoaspartate <=> Quinolinate. Quinolinate + 2 H2O + Orthophosphate <=> Iminoaspartate + Glycerone phosphate (R04292, EC 2.5.1.72). Catalysed by quinolinate synthase: nadA (RMN56_20220).
(3) Quinolinate <=> Nicotinate D-ribonucleotide. Nicotinate D-ribonucleotide + Diphosphate + CO2 <=> Quinolinate + 5-Phospho-alpha-D-ribose 1-diphosphate (R03348, EC 2.4.2.19). Catalysed by nicotinate-nucleotide pyrophosphorylase (carboxylating): nadC (RMN56_13425).
(4) Nicotinate D-ribonucleotide <=> Deamino-NAD+. ATP + Nicotinate D-ribonucleotide <=> Diphosphate + Deamino-NAD+ (R03005, EC 2.7.7.1, 2.7.7.18). Catalysed by nicotinate-nucleotide adenylyltransferase: nadD (RMN56_18385); HTH-type transcriptional regulator, transcriptional repressor of NAD biosynthesis genes: RMN56_21495.
